A KEGG organism pathway
Organism: Avibacterium paragallinarum (Prokaryotes > Bacteria > other Gammaproteobacteria > Avibacterium) (part 1 of 6)
Derived from the reference map by orthology, which does not show that the pathway is active here.

Reaction sequence 1
1. Acetyl-[acyl-carrier protein] + Malonyl-[acyl-carrier protein] <=> Acetoacetyl-[acp]. Acetyl-[acyl-carrier protein] + Malonyl-[acyl-carrier protein] <=> Acetoacetyl-[acp] + CO2 + Acyl-carrier protein (R04355, EC 2.3.1.41). Catalysed by 3-oxoacyl-[acyl-carrier-protein] synthase I: EIA51_04415.
2. Acetoacetyl-[acp] <=> (3R)-3-Hydroxybutanoyl-[acyl-carrier protein]. (3R)-3-Hydroxybutanoyl-[acyl-carrier protein] + NADP+ <=> Acetoacetyl-[acp] + NADPH + H+ (R04533, EC 1.1.1.100). Catalysed by 3-oxoacyl-[acyl-carrier protein] reductase: fabG (EIA51_03095).
3. (3R)-3-Hydroxybutanoyl-[acyl-carrier protein] <=> But-2-enoyl-[acyl-carrier protein]. (3R)-3-Hydroxybutanoyl-[acyl-carrier protein] <=> But-2-enoyl-[acyl-carrier protein] + H2O (R04428, EC 4.2.1.59). Catalysed by 3-hydroxyacyl-[acyl-carrier protein] dehydratase / trans-2-decenoyl-[acyl-carrier protein] isomerase: EIA51_06365; 3-hydroxyacyl-[acyl-carrier-protein] dehydratase: fabZ (EIA51_08680).
4. But-2-enoyl-[acyl-carrier protein] <=> Butyryl-[acp]. Butyryl-[acp] + NAD+ <=> But-2-enoyl-[acyl-carrier protein] + NADH + H+ (R04429, EC 1.3.1.9). Catalysed by enoyl-[acyl-carrier protein] reductase I: EIA51_04925. Alternatively: Butyryl-[acp] + NADP+ <=> But-2-enoyl-[acyl-carrier protein] + NADPH + H+ (R04430, EC 1.3.1.10). Catalysed by enoyl-[acyl-carrier protein] reductase I: EIA51_04925.
5. Butyryl-[acp] + Malonyl-[acyl-carrier protein] <=> 3-Oxohexanoyl-[acp]. Butyryl-[acp] + Malonyl-[acyl-carrier protein] <=> 3-Oxohexanoyl-[acp] + CO2 + Acyl-carrier protein (R04952, EC 2.3.1.41). Catalysed by 3-oxoacyl-[acyl-carrier-protein] synthase I: EIA51_04415.
6. 3-Oxohexanoyl-[acp] <=> (3R)-3-Hydroxyhexanoyl-[acyl-carrier protein]. (3R)-3-Hydroxyhexanoyl-[acyl-carrier protein] + NADP+ <=> 3-Oxohexanoyl-[acp] + NADPH + H+ (R04953, EC 1.1.1.100). Catalysed by 3-oxoacyl-[acyl-carrier protein] reductase: fabG.
7. (3R)-3-Hydroxyhexanoyl-[acyl-carrier protein] <=> trans-Hex-2-enoyl-[acp]. (3R)-3-Hydroxyhexanoyl-[acyl-carrier protein] <=> trans-Hex-2-enoyl-[acp] + H2O (R04954, EC 4.2.1.59). Catalysed by 3-hydroxyacyl-[acyl-carrier protein] dehydratase / trans-2-decenoyl-[acyl-carrier protein] isomerase: EIA51_06365; 3-hydroxyacyl-[acyl-carrier-protein] dehydratase: fabZ.
8. trans-Hex-2-enoyl-[acp] <=> Hexanoyl-[acp]. Hexanoyl-[acp] + NAD+ <=> trans-Hex-2-enoyl-[acp] + NADH + H+ (R04955, EC 1.3.1.9). Catalysed by enoyl-[acyl-carrier protein] reductase I: EIA51_04925. Alternatively: Hexanoyl-[acp] + NADP+ <=> trans-Hex-2-enoyl-[acp] + NADPH + H+ (R04956, EC 1.3.1.10). Catalysed by enoyl-[acyl-carrier protein] reductase I: EIA51_04925.
9. Hexanoyl-[acp] + Malonyl-[acyl-carrier protein] <=> 3-Oxooctanoyl-[acp]. Hexanoyl-[acp] + Malonyl-[acyl-carrier protein] <=> 3-Oxooctanoyl-[acp] + CO2 + Acyl-carrier protein (R04957, EC 2.3.1.41). Catalysed by 3-oxoacyl-[acyl-carrier-protein] synthase I: EIA51_04415.
10. 3-Oxooctanoyl-[acp] <=> (3R)-3-Hydroxyoctanoyl-[acyl-carrier protein]. (3R)-3-Hydroxyoctanoyl-[acyl-carrier protein] + NADP+ <=> 3-Oxooctanoyl-[acp] + NADPH + H+ (R04536, EC 1.1.1.100). Catalysed by 3-oxoacyl-[acyl-carrier protein] reductase: fabG.
11. (3R)-3-Hydroxyoctanoyl-[acyl-carrier protein] <=> trans-Oct-2-enoyl-[acp]. (3R)-3-Hydroxyoctanoyl-[acyl-carrier protein] <=> trans-Oct-2-enoyl-[acp] + H2O (R04537, EC 4.2.1.59). Catalysed by 3-hydroxyacyl-[acyl-carrier protein] dehydratase / trans-2-decenoyl-[acyl-carrier protein] isomerase: EIA51_06365; 3-hydroxyacyl-[acyl-carrier-protein] dehydratase: fabZ.
12. trans-Oct-2-enoyl-[acp] <=> Octanoyl-[acp]. Octanoyl-[acp] + NAD+ <=> trans-Oct-2-enoyl-[acp] + NADH + H+ (R04958, EC 1.3.1.9). Catalysed by enoyl-[acyl-carrier protein] reductase I: EIA51_04925. Alternatively: Octanoyl-[acp] + NADP+ <=> trans-Oct-2-enoyl-[acp] + NADPH + H+ (R04959, EC 1.3.1.10). Catalysed by enoyl-[acyl-carrier protein] reductase I: EIA51_04925.
13. Octanoyl-[acp] + Malonyl-[acyl-carrier protein] <=> 3-Oxodecanoyl-[acp]. Octanoyl-[acp] + Malonyl-[acyl-carrier protein] <=> 3-Oxodecanoyl-[acp] + CO2 + Acyl-carrier protein (R04960, EC 2.3.1.41). Catalysed by 3-oxoacyl-[acyl-carrier-protein] synthase I: EIA51_04415.
14. 3-Oxodecanoyl-[acp] <=> (3R)-3-Hydroxydecanoyl-[acyl-carrier protein]. (3R)-3-Hydroxydecanoyl-[acyl-carrier protein] + NADP+ <=> 3-Oxodecanoyl-[acp] + NADPH (R04534, EC 1.1.1.100). Catalysed by 3-oxoacyl-[acyl-carrier protein] reductase: fabG.
15. (3R)-3-Hydroxydecanoyl-[acyl-carrier protein] <=> trans-Dec-2-enoyl-[acp]. (3R)-3-Hydroxydecanoyl-[acyl-carrier protein] <=> trans-Dec-2-enoyl-[acp] + H2O (R04535, EC 4.2.1.59). Catalysed by 3-hydroxyacyl-[acyl-carrier protein] dehydratase / trans-2-decenoyl-[acyl-carrier protein] isomerase: EIA51_06365; 3-hydroxyacyl-[acyl-carrier-protein] dehydratase: fabZ.
16. trans-Dec-2-enoyl-[acp] <=> Decanoyl-[acp]. Decanoyl-[acp] + NAD+ <=> trans-Dec-2-enoyl-[acp] + NADH + H+ (R04961, EC 1.3.1.9). Catalysed by enoyl-[acyl-carrier protein] reductase I: EIA51_04925. Alternatively: Decanoyl-[acp] + NADP+ <=> trans-Dec-2-enoyl-[acp] + NADPH + H+ (R04962, EC 1.3.1.10). Catalysed by enoyl-[acyl-carrier protein] reductase I: EIA51_04925.
17. Decanoyl-[acp] + Malonyl-[acyl-carrier protein] <=> 3-Oxododecanoyl-[acp]. Decanoyl-[acp] + Malonyl-[acyl-carrier protein] <=> 3-Oxododecanoyl-[acp] + CO2 + Acyl-carrier protein (R04963, EC 2.3.1.41). Catalysed by 3-oxoacyl-[acyl-carrier-protein] synthase I: EIA51_04415.
18. 3-Oxododecanoyl-[acp] <=> (3R)-3-Hydroxydodecanoyl-[acyl-carrier protein]. (3R)-3-Hydroxydodecanoyl-[acyl-carrier protein] + NADP+ <=> 3-Oxododecanoyl-[acp] + NADPH + H+ (R04964, EC 1.1.1.100). Catalysed by 3-oxoacyl-[acyl-carrier protein] reductase: fabG.
19. (3R)-3-Hydroxydodecanoyl-[acyl-carrier protein] <=> trans-Dodec-2-enoyl-[acp]. (3R)-3-Hydroxydodecanoyl-[acyl-carrier protein] <=> trans-Dodec-2-enoyl-[acp] + H2O (R04965, EC 4.2.1.59). Catalysed by 3-hydroxyacyl-[acyl-carrier protein] dehydratase / trans-2-decenoyl-[acyl-carrier protein] isomerase: EIA51_06365; 3-hydroxyacyl-[acyl-carrier-protein] dehydratase: fabZ.
20. trans-Dodec-2-enoyl-[acp] <=> Dodecanoyl-[acyl-carrier protein]. Dodecanoyl-[acyl-carrier protein] + NAD+ <=> trans-Dodec-2-enoyl-[acp] + NADH + H+ (R04724, EC 1.3.1.9). Catalysed by enoyl-[acyl-carrier protein] reductase I: EIA51_04925. Alternatively: Dodecanoyl-[acyl-carrier protein] + NADP+ <=> trans-Dodec-2-enoyl-[acp] + NADPH + H+ (R04725, EC 1.3.1.10). Catalysed by enoyl-[acyl-carrier protein] reductase I: EIA51_04925.
21. Dodecanoyl-[acyl-carrier protein] + Malonyl-[acyl-carrier protein] <=> 3-Oxotetradecanoyl-[acp]. Dodecanoyl-[acyl-carrier protein] + Malonyl-[acyl-carrier protein] <=> 3-Oxotetradecanoyl-[acp] + CO2 + Acyl-carrier protein (R04726, EC 2.3.1.41). Catalysed by 3-oxoacyl-[acyl-carrier-protein] synthase I: EIA51_04415.
22. 3-Oxotetradecanoyl-[acp] <=> (3R)-3-Hydroxytetradecanoyl-[acyl-carrier protein]. (3R)-3-Hydroxytetradecanoyl-[acyl-carrier protein] + NADP+ <=> 3-Oxotetradecanoyl-[acp] + NADPH + H+ (R04566, EC 1.1.1.100). Catalysed by 3-oxoacyl-[acyl-carrier protein] reductase: fabG.
23. (3R)-3-Hydroxytetradecanoyl-[acyl-carrier protein] <=> trans-Tetradec-2-enoyl-[acp]. (3R)-3-Hydroxytetradecanoyl-[acyl-carrier protein] <=> trans-Tetradec-2-enoyl-[acp] + H2O (R04568, EC 4.2.1.59). Catalysed by 3-hydroxyacyl-[acyl-carrier protein] dehydratase / trans-2-decenoyl-[acyl-carrier protein] isomerase: EIA51_06365; 3-hydroxyacyl-[acyl-carrier-protein] dehydratase: fabZ.
24. trans-Tetradec-2-enoyl-[acp] <=> Tetradecanoyl-[acp]. Tetradecanoyl-[acp] + NAD+ <=> trans-Tetradec-2-enoyl-[acp] + NADH + H+ (R04966, EC 1.3.1.9). Catalysed by enoyl-[acyl-carrier protein] reductase I: EIA51_04925. Alternatively: Tetradecanoyl-[acp] + NADP+ <=> trans-Tetradec-2-enoyl-[acp] + NADPH + H+ (R04967, EC 1.3.1.10). Catalysed by enoyl-[acyl-carrier protein] reductase I: EIA51_04925.
25. Tetradecanoyl-[acp] + Malonyl-[acyl-carrier protein] <=> 3-Oxohexadecanoyl-[acp]. Tetradecanoyl-[acp] + Malonyl-[acyl-carrier protein] <=> 3-Oxohexadecanoyl-[acp] + CO2 + Acyl-carrier protein (R04968, EC 2.3.1.41). Catalysed by 3-oxoacyl-[acyl-carrier-protein] synthase I: EIA51_04415.
26. 3-Oxohexadecanoyl-[acp] <=> (3R)-3-Hydroxypalmitoyl-[acyl-carrier protein]. (3R)-3-Hydroxypalmitoyl-[acyl-carrier protein] + NADP+ <=> 3-Oxohexadecanoyl-[acp] + NADPH + H+ (R04543, EC 1.1.1.100). Catalysed by 3-oxoacyl-[acyl-carrier protein] reductase: fabG.
27. (3R)-3-Hydroxypalmitoyl-[acyl-carrier protein] <=> trans-Hexadec-2-enoyl-[acp]. (3R)-3-Hydroxypalmitoyl-[acyl-carrier protein] <=> trans-Hexadec-2-enoyl-[acp] + H2O (R04544, EC 4.2.1.59). Catalysed by 3-hydroxyacyl-[acyl-carrier protein] dehydratase / trans-2-decenoyl-[acyl-carrier protein] isomerase: EIA51_06365; 3-hydroxyacyl-[acyl-carrier-protein] dehydratase: fabZ.
28. trans-Hexadec-2-enoyl-[acp] <=> Hexadecanoyl-[acp]. Hexadecanoyl-[acp] + NAD+ <=> trans-Hexadec-2-enoyl-[acp] + NADH + H+ (R04969, EC 1.3.1.9). Catalysed by enoyl-[acyl-carrier protein] reductase I: EIA51_04925. Alternatively: Hexadecanoyl-[acp] + NADP+ <=> trans-Hexadec-2-enoyl-[acp] + NADPH + H+ (R04970, EC 1.3.1.10). Catalysed by enoyl-[acyl-carrier protein] reductase I: EIA51_04925.

Reaction sequence 2 (genes listed for only part of it)
1. GTP <=> Formamidopyrimidine nucleoside triphosphate. GTP + H2O <=> Formamidopyrimidine nucleoside triphosphate (R00428, EC 3.5.4.16). Catalysed by GTP cyclohydrolase IA: folE (EIA51_05240).
2. Formamidopyrimidine nucleoside triphosphate <=> 2,5-Diaminopyrimidine nucleoside triphosphate. Formamidopyrimidine nucleoside triphosphate + H2O <=> 2,5-Diaminopyrimidine nucleoside triphosphate + Formate (R05046, EC 3.5.4.16). Catalysed by GTP cyclohydrolase IA: folE.
3. 2,5-Diaminopyrimidine nucleoside triphosphate <=> 2,5-Diamino-6-(5'-triphosphoryl-3',4'-trihydroxy-2'-oxopentyl)-amino-4-oxopyrimidine (R05048, EC 3.5.4.16). Catalysed by GTP cyclohydrolase IA: folE.
4. 2,5-Diamino-6-(5'-triphosphoryl-3',4'-trihydroxy-2'-oxopentyl)-amino-4-oxopyrimidine <=> 7,8-Dihydroneopterin 3'-triphosphate. 7,8-Dihydroneopterin 3'-triphosphate + H2O <=> 2,5-Diamino-6-(5'-triphosphoryl-3',4'-trihydroxy-2'-oxopentyl)-amino-4-oxopyrimidine (R04639, EC 3.5.4.16). Catalysed by GTP cyclohydrolase IA: folE.
5. 7,8-Dihydroneopterin 3'-triphosphate <=> Dihydroneopterin phosphate. 7,8-Dihydroneopterin 3'-triphosphate + H2O <=> Dihydroneopterin phosphate + Diphosphate (R04638, EC 3.6.1.67). Catalysed by dihydroneopterin triphosphate diphosphatase: EIA51_07040.
6. Dihydroneopterin phosphate <=> 7,8-Dihydroneopterin. Reaction R04621. No gene is listed for this step.
7. 7,8-Dihydroneopterin <=> 6-(Hydroxymethyl)-7,8-dihydropterin. 7,8-Dihydroneopterin <=> Glycolaldehyde + 6-(Hydroxymethyl)-7,8-dihydropterin (R03504, EC 4.1.2.25). Catalysed by 7,8-dihydroneopterin aldolase/epimerase/oxygenase: folB (EIA51_01720).
8. 6-(Hydroxymethyl)-7,8-dihydropterin <=> 6-Hydroxymethyl-7,8-dihydropterin diphosphate. ATP + 6-(Hydroxymethyl)-7,8-dihydropterin <=> AMP + 6-Hydroxymethyl-7,8-dihydropterin diphosphate (R03503, EC 2.7.6.3). Catalysed by 2-amino-4-hydroxy-6-hydroxymethyldihydropteridine diphosphokinase: folK (EIA51_05890).
9. From the product of step 7: 6-(Hydroxymethyl)-7,8-dihydropterin <=> Dihydropteroate. 6-(Hydroxymethyl)-7,8-dihydropterin + 4-Aminobenzoate <=> Dihydropteroate + H2O (R03066, EC 2.5.1.15). Catalysed by dihydropteroate synthase: folP (EIA51_05600).
10. From the product of step 8: 6-Hydroxymethyl-7,8-dihydropterin diphosphate <=> Dihydropteroate. 6-Hydroxymethyl-7,8-dihydropterin diphosphate + 4-Aminobenzoate <=> Diphosphate + Dihydropteroate (R03067, EC 2.5.1.15). Catalysed by dihydropteroate synthase: folP.
11. Dihydropteroate <=> Dihydrofolate. ATP + Dihydropteroate + L-Glutamate <=> ADP + Orthophosphate + Dihydrofolate (R02237, EC 6.3.2.12, 6.3.2.17). Catalysed by dihydrofolate synthase / folylpolyglutamate synthase: EIA51_06415.
12. Dihydrofolate <=> Tetrahydrofolate. Tetrahydrofolate + NAD+ <=> Dihydrofolate + NADH + H+ (R00936, EC 1.5.1.3). Catalysed by dihydrofolate reductase: EIA51_09600. Alternatively: Tetrahydrofolate + NADP+ <=> Dihydrofolate + NADPH + H+ (R00939, EC 1.5.1.3). Catalysed by dihydrofolate reductase: EIA51_09600.

Reaction sequence 3
1. 5-Phospho-alpha-D-ribose 1-diphosphate + L-Glutamine <=> 5-Phosphoribosylamine. 5-Phosphoribosylamine + Diphosphate + L-Glutamate <=> L-Glutamine + 5-Phospho-alpha-D-ribose 1-diphosphate + H2O (R01072, EC 2.4.2.14). Catalysed by amidophosphoribosyltransferase: EIA51_05770.
2. 5-Phosphoribosylamine <=> 5'-Phosphoribosylglycinamide. ATP + 5-Phosphoribosylamine + Glycine <=> ADP + Orthophosphate + 5'-Phosphoribosylglycinamide (R04144, EC 6.3.4.13). Catalysed by phosphoribosylamine---glycine ligase: purD (EIA51_08330).
3. 5'-Phosphoribosylglycinamide <=> 5'-Phosphoribosyl-N-formylglycinamide. 10-Formyltetrahydrofolate + 5'-Phosphoribosylglycinamide <=> Tetrahydrofolate + 5'-Phosphoribosyl-N-formylglycinamide (R04325, EC 2.1.2.2). Catalysed by phosphoribosylglycinamide formyltransferase 1: EIA51_08615. Alternatively: Formate + ATP + 5'-Phosphoribosylglycinamide <=> ADP + Orthophosphate + 5'-Phosphoribosyl-N-formylglycinamide (R06974, EC 6.3.1.21). Catalysed by phosphoribosylglycinamide formyltransferase 2: EIA51_01915.
4. 5'-Phosphoribosyl-N-formylglycinamide <=> 2-(Formamido)-N1-(5'-phosphoribosyl)acetamidine. ATP + 5'-Phosphoribosyl-N-formylglycinamide + L-Glutamine + H2O <=> ADP + Orthophosphate + 2-(Formamido)-N1-(5'-phosphoribosyl)acetamidine + L-Glutamate (R04463, EC 6.3.5.3). Catalysed by phosphoribosylformylglycinamidine synthase: EIA51_01770.
5. 2-(Formamido)-N1-(5'-phosphoribosyl)acetamidine <=> Aminoimidazole ribotide. ATP + 2-(Formamido)-N1-(5'-phosphoribosyl)acetamidine <=> ADP + Orthophosphate + Aminoimidazole ribotide (R04208, EC 6.3.3.1). Catalysed by phosphoribosylformylglycinamidine cyclo-ligase: EIA51_08610.
6. Aminoimidazole ribotide <=> 5-Carboxyamino-1-(5-phospho-D-ribosyl)imidazole. ATP + Aminoimidazole ribotide + HCO3- <=> ADP + Orthophosphate + 5-Carboxyamino-1-(5-phospho-D-ribosyl)imidazole (R07404, EC 6.3.4.18). Catalysed by 5-(carboxyamino)imidazole ribonucleotide synthase: EIA51_06990.
7. 5-Carboxyamino-1-(5-phospho-D-ribosyl)imidazole <=> 1-(5-Phospho-D-ribosyl)-5-amino-4-imidazolecarboxylate (R07405, EC 5.4.99.18). Catalysed by 5-(carboxyamino)imidazole ribonucleotide mutase: purE (EIA51_05820).
8. 1-(5-Phospho-D-ribosyl)-5-amino-4-imidazolecarboxylate <=> 1-(5'-Phosphoribosyl)-5-amino-4-(N-succinocarboxamide)-imidazole. ATP + 1-(5-Phospho-D-ribosyl)-5-amino-4-imidazolecarboxylate + L-Aspartate <=> ADP + Orthophosphate + 1-(5'-Phosphoribosyl)-5-amino-4-(N-succinocarboxamide)-imidazole (R04591, EC 6.3.2.6). Catalysed by phosphoribosylaminoimidazole-succinocarboxamide synthase: EIA51_08430.
9. 1-(5'-Phosphoribosyl)-5-amino-4-(N-succinocarboxamide)-imidazole <=> 1-(5'-Phosphoribosyl)-5-amino-4-imidazolecarboxamide. 1-(5'-Phosphoribosyl)-5-amino-4-(N-succinocarboxamide)-imidazole <=> Fumarate + 1-(5'-Phosphoribosyl)-5-amino-4-imidazolecarboxamide (R04559, EC 4.3.2.2). Catalysed by adenylosuccinate lyase: EIA51_00180.
10. 1-(5'-Phosphoribosyl)-5-amino-4-imidazolecarboxamide <=> 1-(5'-Phosphoribosyl)-5-formamido-4-imidazolecarboxamide. 10-Formyltetrahydrofolate + 1-(5'-Phosphoribosyl)-5-amino-4-imidazolecarboxamide <=> Tetrahydrofolate + 1-(5'-Phosphoribosyl)-5-formamido-4-imidazolecarboxamide (R04560, EC 2.1.2.3). Catalysed by phosphoribosylaminoimidazolecarboxamide formyltransferase / IMP cyclohydrolase: purH (EIA51_08320).
11. 1-(5'-Phosphoribosyl)-5-formamido-4-imidazolecarboxamide <=> IMP. IMP + H2O <=> 1-(5'-Phosphoribosyl)-5-formamido-4-imidazolecarboxamide (R01127, EC 3.5.4.10). Catalysed by phosphoribosylaminoimidazolecarboxamide formyltransferase / IMP cyclohydrolase: purH.

Reaction sequence 4
1. Acetyl-CoA + Oxaloacetate <=> Citrate. Citrate + CoA <=> Acetyl-CoA + H2O + Oxaloacetate (R00351, EC 2.3.3.1). Catalysed by citrate synthase: gltA (EIA51_04215).
2. Citrate <=> Isocitrate. Citrate <=> cis-Aconitate + H2O (R01325, EC 4.2.1.3). Catalysed by aconitate hydratase 2 / 2-methylisocitrate dehydratase: acnB (EIA51_06775). Then: Isocitrate <=> cis-Aconitate + H2O (R01900, EC 4.2.1.3). Catalysed by aconitate hydratase 2 / 2-methylisocitrate dehydratase: acnB. Alternatively: Citrate <=> Isocitrate (R01324, EC 4.2.1.3). Catalysed by aconitate hydratase 2 / 2-methylisocitrate dehydratase: acnB.
3. Isocitrate <=> 2-Oxoglutarate. Isocitrate + NADP+ <=> Oxalosuccinate + NADPH + H+ (R01899, EC 1.1.1.42). Catalysed by isocitrate dehydrogenase: EIA51_11050. Then: Oxalosuccinate <=> 2-Oxoglutarate + CO2 (R00268, EC 1.1.1.42). Catalysed by isocitrate dehydrogenase: EIA51_11050. Alternatively: Isocitrate + NADP+ <=> 2-Oxoglutarate + CO2 + NADPH + H+ (R00267, EC 1.1.1.42). Catalysed by isocitrate dehydrogenase: EIA51_11050.
4. 2-Oxoglutarate + Enzyme N6-(lipoyl)lysine => [Dihydrolipoyllysine-residue succinyltransferase] S-succinyldihydrolipoyllysine. 2-Oxoglutarate + Thiamin diphosphate <=> 3-Carboxy-1-hydroxypropyl-ThPP + CO2 (R00621, EC 1.2.4.2). Catalysed by 2-oxoglutarate dehydrogenase E1 component: sucA (EIA51_04220). Then: 3-Carboxy-1-hydroxypropyl-ThPP + Enzyme N6-(lipoyl)lysine <=> [Dihydrolipoyllysine-residue succinyltransferase] S-succinyldihydrolipoyllysine + Thiamin diphosphate (R03316, EC 1.2.4.2). Catalysed by 2-oxoglutarate dehydrogenase E1 component: sucA. Alternatively: 2-Oxoglutarate + Enzyme N6-(lipoyl)lysine <=> [Dihydrolipoyllysine-residue succinyltransferase] S-succinyldihydrolipoyllysine + CO2 (R01700, EC 1.2.4.2). Catalysed by 2-oxoglutarate dehydrogenase E1 component: sucA.
5. [Dihydrolipoyllysine-residue succinyltransferase] S-succinyldihydrolipoyllysine => Succinyl-CoA + Enzyme N6-(dihydrolipoyl)lysine. Succinyl-CoA + Enzyme N6-(dihydrolipoyl)lysine <=> CoA + [Dihydrolipoyllysine-residue succinyltransferase] S-succinyldihydrolipoyllysine (R02570, EC 2.3.1.61). Catalysed by 2-oxoglutarate dehydrogenase E2 component (dihydrolipoamide succinyltransferase): odhB (EIA51_04225).
6. Enzyme N6-(dihydrolipoyl)lysine <=> Enzyme N6-(lipoyl)lysine. Enzyme N6-(dihydrolipoyl)lysine + NAD+ <=> Enzyme N6-(lipoyl)lysine + NADH + H+ (R07618, EC 1.8.1.4). Catalysed by dihydrolipoyl dehydrogenase: lpdA (EIA51_06050).
7. Succinyl-CoA <=> Succinate. ATP + Succinate + CoA <=> ADP + Orthophosphate + Succinyl-CoA (R00405, EC 6.2.1.5). Catalysed by succinyl-CoA synthetase alpha subunit: sucD (EIA51_04235); succinyl-CoA synthetase beta subunit: EIA51_04230.
8. Succinate <=> Fumarate. Quinone + Succinate <=> Hydroquinone + Fumarate (R02164, EC 1.3.5.1). Catalysed by succinate dehydrogenase flavoprotein subunit: EIA51_04000; succinate dehydrogenase iron-sulfur subunit: EIA51_03995; succinate dehydrogenase subunit C: frdC (EIA51_03990); succinate dehydrogenase subunit D: frdD (EIA51_03985).
9. Fumarate <=> (S)-Malate. (S)-Malate <=> Fumarate + H2O (R01082, EC 4.2.1.2). Catalysed by fumarate hydratase, class II: fumC (EIA51_07455).
10. (S)-Malate <=> Oxaloacetate. (S)-Malate + NAD+ <=> Oxaloacetate + NADH + H+ (R00342, EC 1.1.1.37). Catalysed by malate dehydrogenase: EIA51_06460.

Reaction sequence 5
1. Pyruvate <=> (S)-2-Acetolactate. (S)-2-Acetolactate + CO2 <=> 2 Pyruvate (R00226, EC 2.2.1.6). Catalysed by acetolactate synthase I/II/III large subunit: EIA51_04945, EIA51_10955; acetolactate synthase I/III small subunit: ilvN (EIA51_04950); acetolactate synthase II small subunit: EIA51_10960.
2. (S)-2-Acetolactate <=> 3-Hydroxy-3-methyl-2-oxobutanoic acid (R05071, EC 1.1.1.86). Catalysed by ketol-acid reductoisomerase: EIA51_00315.
3. 3-Hydroxy-3-methyl-2-oxobutanoic acid => (R)-2,3-Dihydroxy-3-methylbutanoate. (R)-2,3-Dihydroxy-3-methylbutanoate + NADP+ <=> 3-Hydroxy-3-methyl-2-oxobutanoic acid + NADPH + H+ (R04440, EC 1.1.1.86). Catalysed by ketol-acid reductoisomerase: EIA51_00315.
* Alternative to steps 2-3: (S)-2-Acetolactate => (R)-2,3-Dihydroxy-3-methylbutanoate. (R)-2,3-Dihydroxy-3-methylbutanoate + NADP+ <=> (S)-2-Acetolactate + NADPH + H+ (R04439, EC 1.1.1.86). Catalysed by ketol-acid reductoisomerase: EIA51_00315.
4. (R)-2,3-Dihydroxy-3-methylbutanoate <=> 3-Methyl-2-oxobutanoic acid. (R)-2,3-Dihydroxy-3-methylbutanoate <=> 3-Methyl-2-oxobutanoic acid + H2O (R04441, EC 4.2.1.9). Catalysed by dihydroxy-acid dehydratase: EIA51_10965.
5. 3-Methyl-2-oxobutanoic acid <=> L-Valine. L-Valine + 2-Oxoglutarate <=> 3-Methyl-2-oxobutanoic acid + L-Glutamate (R01214, EC 2.6.1.42). Catalysed by branched-chain amino acid aminotransferase: EIA51_05125.
6. New starting compound: 2-Oxobutanoate <=> (S)-2-Aceto-2-hydroxybutanoate. Pyruvate + 2-Oxobutanoate <=> (S)-2-Aceto-2-hydroxybutanoate + CO2 (R08648, EC 2.2.1.6). Catalysed by acetolactate synthase I/II/III large subunit: EIA51_04945, EIA51_10955; acetolactate synthase I/III small subunit: ilvN; acetolactate synthase II small subunit: EIA51_10960.
7. (S)-2-Aceto-2-hydroxybutanoate <=> (R)-3-Hydroxy-3-methyl-2-oxopentanoate (R05069, EC 1.1.1.86). Catalysed by ketol-acid reductoisomerase: EIA51_00315.
8. (R)-3-Hydroxy-3-methyl-2-oxopentanoate => (R)-2,3-Dihydroxy-3-methylpentanoate. (R)-2,3-Dihydroxy-3-methylpentanoate + NADP+ <=> (R)-3-Hydroxy-3-methyl-2-oxopentanoate + NADPH + H+ (R05068, EC 1.1.1.86). Catalysed by ketol-acid reductoisomerase: EIA51_00315.
9. (R)-2,3-Dihydroxy-3-methylpentanoate <=> (S)-3-Methyl-2-oxopentanoic acid. (R)-2,3-Dihydroxy-3-methylpentanoate <=> (S)-3-Methyl-2-oxopentanoic acid + H2O (R05070, EC 4.2.1.9). Catalysed by dihydroxy-acid dehydratase: EIA51_10965.
10. (S)-3-Methyl-2-oxopentanoic acid <=> L-Isoleucine. L-Isoleucine + 2-Oxoglutarate <=> (S)-3-Methyl-2-oxopentanoic acid + L-Glutamate (R02199, EC 2.6.1.42). Catalysed by branched-chain amino acid aminotransferase: EIA51_05125.

Reaction sequence 6
1. 5-Phospho-alpha-D-ribose 1-diphosphate <=> 1-(5-Phospho-D-ribosyl)-ATP. 1-(5-Phospho-D-ribosyl)-ATP + Diphosphate <=> ATP + 5-Phospho-alpha-D-ribose 1-diphosphate (R01071, EC 2.4.2.17). Catalysed by ATP phosphoribosyltransferase: EIA51_09225.
2. 1-(5-Phospho-D-ribosyl)-ATP <=> Phosphoribosyl-AMP. 1-(5-Phospho-D-ribosyl)-ATP + H2O <=> Phosphoribosyl-AMP + Diphosphate (R04035, EC 3.6.1.31). Catalysed by phosphoribosyl-AMP cyclohydrolase / phosphoribosyl-ATP pyrophosphohydrolase: EIA51_09280.
3. Phosphoribosyl-AMP <=> 5-(5-Phospho-D-ribosylaminoformimino)-1-(5-phosphoribosyl)-imidazole-4-carboxamide. Phosphoribosyl-AMP + H2O <=> 5-(5-Phospho-D-ribosylaminoformimino)-1-(5-phosphoribosyl)-imidazole-4-carboxamide (R04037, EC 3.5.4.19). Catalysed by phosphoribosyl-AMP cyclohydrolase / phosphoribosyl-ATP pyrophosphohydrolase: EIA51_09280.
4. 5-(5-Phospho-D-ribosylaminoformimino)-1-(5-phosphoribosyl)-imidazole-4-carboxamide <=> N-(5'-Phospho-D-1'-ribulosylformimino)-5-amino-1-(5''-phospho-D-ribosyl)-4-imidazolecarboxamide (R04640, EC 5.3.1.16). Catalysed by phosphoribosylformimino-5-aminoimidazole carboxamide ribotide isomerase: hisA (EIA51_09265).
5. N-(5'-Phospho-D-1'-ribulosylformimino)-5-amino-1-(5''-phospho-D-ribosyl)-4-imidazolecarboxamide <=> D-erythro-1-(Imidazol-4-yl)glycerol 3-phosphate. N-(5'-Phospho-D-1'-ribulosylformimino)-5-amino-1-(5''-phospho-D-ribosyl)-4-imidazolecarboxamide + L-Glutamine <=> D-erythro-1-(Imidazol-4-yl)glycerol 3-phosphate + 1-(5'-Phosphoribosyl)-5-amino-4-imidazolecarboxamide + L-Glutamate (R04558, EC 4.3.2.10). Catalysed by imidazole glycerol-phosphate synthase subunit HisF: hisF (EIA51_09270); imidazole glycerol-phosphate synthase subunit HisH: hisH (EIA51_09255).
6. D-erythro-1-(Imidazol-4-yl)glycerol 3-phosphate <=> 3-(Imidazol-4-yl)-2-oxopropyl phosphate. D-erythro-1-(Imidazol-4-yl)glycerol 3-phosphate <=> 3-(Imidazol-4-yl)-2-oxopropyl phosphate + H2O (R03457, EC 4.2.1.19). Catalysed by imidazoleglycerol-phosphate dehydratase / histidinol-phosphatase: hisB (EIA51_09245).
7. 3-(Imidazol-4-yl)-2-oxopropyl phosphate <=> L-Histidinol phosphate. L-Histidinol phosphate + 2-Oxoglutarate <=> 3-(Imidazol-4-yl)-2-oxopropyl phosphate + L-Glutamate (R03243, EC 2.6.1.9). Catalysed by histidinol-phosphate aminotransferase: EIA51_03815, EIA51_09240.
8. L-Histidinol phosphate <=> L-Histidinol. L-Histidinol phosphate + H2O <=> L-Histidinol + Orthophosphate (R03013, EC 3.1.3.15). Catalysed by imidazoleglycerol-phosphate dehydratase / histidinol-phosphatase: hisB.
9. L-Histidinol <=> L-Histidinal. L-Histidinol + NAD+ <=> L-Histidinal + NADH + H+ (R03012, EC 1.1.1.23). Catalysed by histidinol dehydrogenase: hisD (EIA51_09230).
10. L-Histidinal <=> L-Histidine. L-Histidinal + H2O + NAD+ <=> L-Histidine + NADH + H+ (R01163, EC 1.1.1.23). Catalysed by histidinol dehydrogenase: hisD.

Reaction sequence 7
1. UDP-N-acetyl-alpha-D-glucosamine <=> UDP-3-O-(3-hydroxytetradecanoyl)-N-acetylglucosamine. (3R)-3-Hydroxytetradecanoyl-[acyl-carrier protein] + UDP-N-acetyl-alpha-D-glucosamine <=> Acyl-carrier protein + UDP-3-O-(3-hydroxytetradecanoyl)-N-acetylglucosamine (R04567, EC 2.3.1.129). Catalysed by UDP-N-acetylglucosamine acyltransferase: EIA51_08675.
2. UDP-3-O-(3-hydroxytetradecanoyl)-N-acetylglucosamine <=> UDP-3-O-(3-hydroxytetradecanoyl)-D-glucosamine. UDP-3-O-(3-hydroxytetradecanoyl)-N-acetylglucosamine + H2O <=> UDP-3-O-(3-hydroxytetradecanoyl)-D-glucosamine + Acetate (R04587, EC 3.5.1.108). Catalysed by UDP-3-O-[3-hydroxymyristoyl] N-acetylglucosamine deacetylase: EIA51_03480.
3. UDP-3-O-(3-hydroxytetradecanoyl)-D-glucosamine <=> UDP-2,3-bis(3-hydroxytetradecanoyl)glucosamine. UDP-3-O-(3-hydroxytetradecanoyl)-D-glucosamine + (3R)-3-Hydroxytetradecanoyl-[acyl-carrier protein] <=> UDP-2,3-bis(3-hydroxytetradecanoyl)glucosamine + Acyl-carrier protein (R04550, EC 2.3.1.191). Catalysed by UDP-3-O-[3-hydroxymyristoyl] glucosamine N-acyltransferase: lpxD (EIA51_08685).
4. UDP-2,3-bis(3-hydroxytetradecanoyl)glucosamine <=> Lipid X. UDP-2,3-bis(3-hydroxytetradecanoyl)glucosamine + H2O <=> UMP + Lipid X (R04549, EC 3.6.1.54). Catalysed by UDP-2,3-diacylglucosamine hydrolase: lpxH (EIA51_03385).
5. UDP-2,3-bis(3-hydroxytetradecanoyl)glucosamine + Lipid X <=> Lipid A disaccharide. UDP-2,3-bis(3-hydroxytetradecanoyl)glucosamine + Lipid X <=> UDP + Lipid A disaccharide (R04606, EC 2.4.1.182). Catalysed by lipid-A-disaccharide synthase: EIA51_08670.
6. Lipid A disaccharide <=> 2,3,2'3'-Tetrakis(3-hydroxytetradecanoyl)-D-glucosaminyl-1,6-beta-D-glucosamine 1,4'-bisphosphate. ATP + Lipid A disaccharide <=> ADP + 2,3,2'3'-Tetrakis(3-hydroxytetradecanoyl)-D-glucosaminyl-1,6-beta-D-glucosamine 1,4'-bisphosphate (R04657, EC 2.7.1.130). Catalysed by tetraacyldisaccharide 4'-kinase: EIA51_06925.
7. 2,3,2'3'-Tetrakis(3-hydroxytetradecanoyl)-D-glucosaminyl-1,6-beta-D-glucosamine 1,4'-bisphosphate <=> 3-Deoxy-D-manno-octulosonyl-lipid IV(A). 2,3,2'3'-Tetrakis(3-hydroxytetradecanoyl)-D-glucosaminyl-1,6-beta-D-glucosamine 1,4'-bisphosphate + CMP-3-deoxy-D-manno-octulosonate <=> 3-Deoxy-D-manno-octulosonyl-lipid IV(A) + CMP (R04658, EC 2.4.99.12). Catalysed by 3-deoxy-D-manno-octulosonic-acid transferase: EIA51_00860.
8. 3-Deoxy-D-manno-octulosonyl-lipid IV(A) <=> KDO2-lipid IVA. 3-Deoxy-D-manno-octulosonyl-lipid IV(A) + CMP-3-deoxy-D-manno-octulosonate <=> KDO2-lipid IVA + CMP (R05074, EC 2.4.99.13). Catalysed by 3-deoxy-D-manno-octulosonic-acid transferase: EIA51_00860.
9. KDO2-lipid IVA <=> Lauroyl-KDO2-lipid IV(A). Dodecanoyl-[acyl-carrier protein] + KDO2-lipid IVA <=> Lauroyl-KDO2-lipid IV(A) + Acyl-carrier protein (R05146, EC 2.3.1.241). Catalysed by Kdo2-lipid IVA lauroyltransferase/acyltransferase: lpxL (EIA51_05070).
10. Lauroyl-KDO2-lipid IV(A) <=> KDO2-lipid A. Tetradecanoyl-[acp] + Lauroyl-KDO2-lipid IV(A) <=> KDO2-lipid A + Acyl-carrier protein (R05075, EC 2.3.1.243). Catalysed by lauroyl-Kdo2-lipid IVA myristoyltransferase: msbB (EIA51_07300).

Reaction sequence 8
1. alpha-D-Glucose <=> alpha-D-Glucose 6-phosphate. ATP + alpha-D-Glucose <=> ADP + alpha-D-Glucose 6-phosphate (R01786, EC 2.7.1.2). Catalysed by glucokinase: EIA51_01205.
2. alpha-D-Glucose 6-phosphate <=> D-Fructose 6-phosphate (R13199, EC 5.3.1.9). Catalysed by glucose-6-phosphate isomerase: EIA51_07100.
3. D-Fructose 6-phosphate <=> D-Fructose 1,6-bisphosphate. ATP + D-Fructose 6-phosphate <=> ADP + D-Fructose 1,6-bisphosphate (R00756, EC 2.7.1.11). Catalysed by 6-phosphofructokinase 1: pfkA (EIA51_09080).
4. D-Fructose 1,6-bisphosphate <=> Glycerone phosphate + D-Glyceraldehyde 3-phosphate (R01068, EC 4.1.2.13). Catalysed by fructose-bisphosphate aldolase, class II: EIA51_10335.

The pathway described above: Metabolic pathways - Avibacterium paragallinarum
KEGG pathway apag01100
Class: Pathway map
